filtered-Reactions.tbl (DriesClose/Validation-PaRMMoSaHN): gamma-resorcylate degradation II
Organism: an organism or community that the file does not name
3 reactions and 1 gene.

1. 3-oxoadipate:NAD+ oxidoreductase, EC 1.3.1.32
   H+ + NADH + Maleylacetate -> NAD + 3-Oxoadipate  (cytosol)
   Genes: BCPNCO_18690

2. 3-oxoadipate:NADP+ oxidoreductase, EC 1.3.1.32
   H+ + NADPH + Maleylacetate -> NADP + 3-Oxoadipate  (cytosol)
   Genes: BCPNCO_18690

3. maleylacetate reductase, EC 1.3.1.32
   H+ + NADH + 5-Methylmaleylacetate -> NAD + 2-Methyl-3-oxoadipate  (cytosol)
   Genes: BCPNCO_18690